Lipid Metabolism in an organism or community that the file does not name
Subsystem of SRR9205709.asm1 (Gibbons-Lab/2021_microbiome_course_data), a genome-scale metabolic model of an organism or community that the file does not name. It holds 11 reactions and 8 genes.
The model file names no subsystems; reactions are grouped by the subsystem or pathway that their identifiers have in BiGG, VMH, KEGG or MetaCyc, so a group may be only a fragment of its pathway.

1. 3-Methyl-2-oxopentanoate:lipoamide oxidoreductase(decarboxylating and acceptor-2-methylpropanoylating) (3M2OPLOXRD), EC 1.2.4.4
   (S)-3-Methyl-2-oxopentanoate + H+ + Lipoamide -> S-(2-Methylbutanoyl)-dihydrolipoamide + CO2  (cytosol)
   Genes: k141_23_32
   MetaNetX MNXR94911

2. S-2-methylbutanoyl-CoA enzyme N6-dihydrolipoyllysine (BKDC1)
   S-(2-Methylbutanoyl)-dihydrolipoamide + CoA <-> 2-Methylbutanoyl-CoA + Dihydrolipoamide  (cytosol)
   Genes: k141_23_31

3. 2-methylpropanoyl-CoA enzyme N6-dihydrolipoyllysine (AT_MBD2)
   Dihydrolipoamide + Isobutyryl-CoA <-> S-(2-Methylpropanoyl)-dihydrolipoamide + CoA + H+  (cytosol)
   Genes: k141_23_31

4. Alkaline phosphatase (ALKP_1)
   Dihydroxyacetone phosphate + H2O -> Dihydroxyacetone + Phosphate  (cytosol)
   Genes: k141_62_212

5. BKDA2
   3-Methyl-2-oxobutanoate + Lipoamide -> S-(2-Methylpropanoyl)-dihydrolipoamide + CO2  (cytosol)
   Genes: k141_23_32

6. Glycerate kinase (GLYCK_1)
   ATP + (R)-Glycerate -> 3-Phospho-D-glycerate + ADP + H+  (cytosol)
   Genes: k141_4_369

7. Glycerophosphodiester phosphodiesterase (Glycerophosphocholine) (GPDDA1_1)
   Sn-Glycero-3-phosphocholine + H2O -> Choline + Glycerol 3-phosphate + H+  (extracellular space)
   Genes: k141_114_71 or k141_62_180 or k141_62_64

8. Glycerophosphodiester phosphodiesterase (Glycerophosphoethanolamine) (GPDDA2_1)
   Glycerophosphoglycerol + H2O -> Glycerol 3-phosphate + Glycerol + H+  (extracellular space)
   Genes: k141_114_71 or k141_62_180 or k141_62_64

9. Glycerophosphodiester phosphodiesterase (Glycerophosphoserine) (GPDDA3_1)
   Glycerophosphoserine + H2O -> Glycerol 3-phosphate + H+ + L-Serine  (extracellular space)
   Genes: k141_114_71 or k141_62_180 or k141_62_64

10. Glycerophosphodiester phosphodiesterase (Glycerophosphoglycerol) (GPDDA4_1)
   Glycerophosphoglycerol [extracellular space] + H2O [cytosol] -> Glycerol 3-phosphate [cytosol] + Glycerol [cytosol] + H+ [cytosol]
   Genes: k141_114_71 or k141_62_180 or k141_62_64

11. NAD diphosphatase, peroxisomal (NADDPp_1)
   H2O + NAD+ <-> AMP + NMN + 2 H+  (cytosol)
   Genes: k141_103_5